Porphyrin and chlorophyll metabolism in Yersinia pseudotuberculosis serotype IB (strain PB1/+)
Subsystem of Path2Models BMID000000140483, a genome-scale metabolic model of Yersinia pseudotuberculosis serotype IB (strain PB1/+). It holds 22 reactions and 37 genes.
The model assigns no subsystems; reactions are grouped by the KEGG pathway of their KEGG reaction, so a group may be only a fragment of its pathway. Arrows are two-way because the pipeline did not curate directions.

- H2O + heme b + Farnesyl diphosphate <-> diphosphate(3-) + ferroheme o in the intracellular. protoheme IX farnesyltransferase (EC 2.5.1.-), encoded by YPTS_0989 or MetaCyc_GHIH_1099_MONOMER.
- ATP + L-glutamate + tRNA(Glu) <-> diphosphate(3-) + AMP + L-glutamyl-tRNA(Glu) in the intracellular. L-glutamate:tRNA(Glu) ligase (AMP-forming) (EC 6.1.1.17, 6.1.1.24), encoded by YPTS_2806 or MetaCyc_GHIH_2937_MONOMER or MetaCyc_GHIH_868_MONOMER.
- H(+) + NADPH + L-glutamyl-tRNA(Glu) <-> (S)-4-amino-5-oxopentanoic acid zwitterion + NADP(+) + tRNA(Glu) in the intracellular. L-glutamate-semialdehyde: NADP+ oxidoreductase(L-glutamyl-tRNA(Glu)-forming) (EC 1.2.1.70), encoded by YPTS_2062 or MetaCyc_GHIH_2186_MONOMER.
- 5-aminolevulinate <-> (S)-4-amino-5-oxopentanoic acid zwitterion in the intracellular. (S)-4-Amino-5-oxopentanoate 4,5-aminomutase (EC 5.4.3.8), encoded by YPTS_0774 or MetaCyc_GHIH_878_MONOMER or MetaCyc_GHIH_1989_MONOMER.
- 2 H(+) + heme b <-> Fe(2+) + Protoporphyrin in the intracellular. protoheme ferro-lyase (protoporphyrin-forming) (EC 4.99.1.1), encoded by YPTS_1040 or MetaCyc_GHIH_1150_MONOMER.
- 4 H(+) + 4 Fe(2+) + dioxygen <-> 4 Fe(3+) + 2 H2O in the intracellular. Fe(II):oxygen oxidoreductase (EC 1.16.3.1), encoded by YPTS_1784 or MetaCyc_GHIH_1903_MONOMER.
- H(+) + 2 H(+) + siroheme <-> Fe(2+) + sirohydrochlorin in the intracellular. S-Adenosyl-L-methionine:uroporphyrin-III C-methyltransferase (EC 4.99.1.4), encoded by YPTS_0798 or YPTS_3938 or MetaCyc_GHIH_4079_MONOMER.
- H(+) + NADH(2-) + sirohydrochlorin <-> NAD(+) + dihydrosirohydrochlorin in the intracellular. S-Adenosyl-L-methionine:uroporphyrin-III C-methyltransferase (EC 1.3.1.76, 2.1.1.107), encoded by YPTS_0798 or YPTS_3938.
- H(+) + 2 S-adenosyl-L-homocysteine + dihydrosirohydrochlorin <-> 2 S-adenosyl-L-methionine + uroporphyrinogen III(8-) in the intracellular. S-adenosyl-L-methionine:uroporphyrin-III C-methyltransferase (EC 2.1.1.107), encoded by YPTS_0194 or YPTS_0798 or YPTS_3938.
- 2 CO(2) + 2 5'-deoxyadenosine + protoporphyrinogen(2-) + 2 L-methionine zwitterion <-> 2 S-adenosyl-L-methionine + coproporphyrinogen III(4-) in the intracellular. coproporphyrinogen-III:S-adenosyl-L-methionine oxidoreductase(decarboxylating) (EC 1.3.99.22), encoded by YPTS_0022 or YPTS_0368 or YPTS_3352 or YPTS_2856 or MetaCyc_GHIH_109_MONOMER or MetaCyc_GHIH_466_MONOMER or MetaCyc_GHIH_3491_MONOMER.
- 2 H(+) + dioxygen + coproporphyrinogen III(4-) <-> 2 CO(2) + 2 H2O + protoporphyrinogen(2-) in the intracellular. Coproporphyrinogen:oxygen oxidoreductase(decarboxylating) (EC 1.3.3.3), encoded by YPTS_2856 or YPTS_0022 or YPTS_0368 or YPTS_3352 or MetaCyc_GHIH_2988_MONOMER.
- 4 H(+) + uroporphyrinogen III(8-) <-> 4 CO(2) + coproporphyrinogen III(4-) in the intracellular. Uroporphyrinogen-III carboxy-lyase (EC 4.1.1.37), encoded by YPTS_0315 or MetaCyc_GHIH_412_MONOMER.
- 4 H(+) + uroporphyrinogen I <-> 4 CO(2) + coproporphyrinogen I in the intracellular. Uroporphyrinogen I carboxy-lyase (EC 4.1.1.37), encoded by YPTS_0315 or MetaCyc_GHIH_412_MONOMER.
- Protoporphyrin + 3 Menaquinol <-> protoporphyrinogen(2-) + 3 Menaquinone in the intracellular. protoporphyrinogen IX:menaquinone oxidoreductase (EC 1.3.5.3), encoded by YPTS_0287.
- 3 hydrogen peroxide + Protoporphyrin <-> protoporphyrinogen(2-) + 3 dioxygen in the intracellular. protoporphyrinogen-IX:oxygen oxidoreductase (EC 1.3.3.4), encoded by YPTS_0287 or MetaCyc_GHIH_380_MONOMER.
- H2O + uroporphyrinogen III(8-) <-> preuroporphyrinogen(8-) in the intracellular. Hydroxymethylbilane hydro-lyase(cyclizing) (EC 4.2.1.75), encoded by YPTS_0195.
- H2O + 4 porphobilinogen(1-) <-> 4 NH4(+) + preuroporphyrinogen(8-) in the intracellular. porphobilinogen:(4-[2-carboxyethyl]-3-[carboxymethyl]pyrrol-2-yl)methyltransferase (hydrolysing) (EC 2.5.1.61, 4.2.1.24, 4.3.1.8), encoded by YPTS_0196.
- H(+) + 2 H2O + NAD(+) + 2 cob(II)alamin <-> 2 H(+) + NADH(2-) + 2 hydroxocobalamin in the intracellular. NADH:cob(III)alamine oxidoreductase (EC 1.16.1.3), encoded by YPTS_0281.
- H(+) + 2 H2O + porphobilinogen(1-) <-> 2 5-aminolevulinate in the intracellular. 5-aminolevulinate hydro-lyase (adding 5-aminolevulinate and cyclizing; porphobilinogen-forming) (EC 4.2.1.24), encoded by YPTS_0278 or MetaCyc_GHIH_371_MONOMER.
- H(+) + ATP + Cob(I)yrinate a,c diamide <-> adenosylcob(III)yrinate a,c-diamide + triphosphate(4-) in the intracellular. ATP:cob(I)yrinic acid-a,c-diamide Cobeta-adenosyltransferase (EC 2.5.1.17), encoded by YPTS_2205.
- H(+) + cob(I)inamide + ATP <-> triphosphate(4-) + adenosylcobinamide in the intracellular. ATP:cobinamide Cobeta-adenosyltransferase (EC 2.5.1.17), encoded by YPTS_2205 or MetaCyc_GHIH_2329_MONOMER.
- H(+) + ATP + cob(I)alamin <-> triphosphate(4-) + adenosylcobalamin in the intracellular. ATP:cob(I)alamin Co-beta-adenosyltransferase (EC 2.5.1.17), encoded by MetaCyc_GHIH_2329_MONOMER.